A KEGG organism pathway
Organism: Xanthomonas oryzae pv. oryzicola CFBP7342 (Prokaryotes > Bacteria > other Gammaproteobacteria > Xanthomonas)
Derived from the reference map by orthology, which does not show that the pathway is active here.
Only part of this genome's gene assignments is listed here.

[Reactions]
Penicillin => 6-Aminopenicillanate. Penicillin + H2O <=> Carboxylate + 6-Aminopenicillanate (R02170, EC 3.5.1.11). Catalysed by penicillin G amidase: BE73_07495.
Penicillin => Penicilloic acid. Penicillin + H2O <=> Penicilloic acid (R06363, EC 3.5.2.6). Catalysed by beta-lactamase class A: BE73_05765.

Name of this pathway: Penicillin and cephalosporin biosynthesis - Xanthomonas oryzae pv. oryzicola CFBP7342
KEGG pathway xoz00311
Class: Metabolism > Biosynthesis of other secondary metabolites
